Cardiolipin Biosynthesis CL(a-13:0/a-15:0/i-24:0/i-20:0) (SMP0044285, PW045189)

Organism: Homo sapiens
Category: Disease

Summary:
Cardiolipin (CL) is an important component of the inner mitochondrial membrane where it constitutes about 20% of the total lipid composition. It is essential for the optimal function of numerous enzymes that are involved in mitochondrial energy metabolism. (Wikipedia) Cardiolipin biosynthesis occurs mainly in the mitochondria, but there also exists an alternative synthesis route for CDP-diacylglycerol that takes place in the endoplasmic reticulum. This second route may supplement this pathway. All membrane-localized enzymes are coloured dark green in the image. First, dihydroxyacetone phosphate (or glycerone phosphate) from glycolysis is used by the cytosolic enzyme glycerol-3-phosphate dehydrogenase [NAD(+)] to synthesize sn-glycerol 3-phosphate. Second, the mitochondrial outer membrane enzyme glycerol-3-phosphate acyltransferase esterifies an acyl-group to the sn-1 position of sn-glycerol 3-phosphate to form 1-acyl-sn-glycerol 3-phosphate (lysophosphatidic acid or LPA). Third, the enzyme 1-acyl-sn-glycerol-3-phosphate acyltransferase converts LPA into phosphatidic acid (PA or 1,2-diacyl-sn-glycerol 3-phosphate) by esterifying an acyl-group to the sn-2 position of the glycerol backbone. PA is then transferred to the inner mitochondrial membrane to continue cardiolipin synthesis. Fourth, magnesium-dependent phosphatidate cytidylyltransferase catalyzes the conversion of PA into CDP-diacylglycerol. Fifth, CDP-diacylglycerol--glycerol-3-phosphate 3-phosphatidyltransferase synthesizes phosphatidylglycerophosphate (PGP). Sixth, phosphatidylglycerophosphatase and protein-tyrosine phosphatase dephosphorylates PGP to form phosphatidylglycerol (PG). Last, cardiolipin synthase catalyzes the synthesis of cardiolipin by transferring a phosphatidyl group from a second CDP-diacylglycerol to PG. It requires a divalent metal cation cofactor. Newly synthesized cardiolipins undergo remodeling, a process carried out by the enzyme tafazzin. A mutated tafazzin gene disrupts this post-synthetic remodeling and causes Barth syndrome (BTHS), an X-linked human disease (PMID: 16973164). BTHS patients seem to lack acyl specificity and consequently, many potential cardiolipin species can exist (PMID: 16226238).

Steps:
1. NADH + Dihydroxyacetone phosphate + Hydrogen Ion => NAD + Glycerol 3-phosphate; catalyst: Glycerol-3-phosphate dehydrogenase [NAD(+)], cytoplasmic (GPD1)
2. Anteisotridecanoyl-CoA + Glycerol 3-phosphate => Coenzyme A + LPA(a-13:0/0:0); catalyst: Glycerol-3-phosphate acyltransferase 1, mitochondrial (GPAM)
3. Anteisopentadecanoyl-CoA + LPA(a-13:0/0:0) => Coenzyme A + PA(a-13:0/a-15:0); catalyst: 1-acyl-sn-glycerol-3-phosphate acyltransferase epsilon (AGPAT5)
4. Cytidine triphosphate + PA(a-13:0/a-15:0) => CDP-DG(a-13:0/a-15:0) + Pyrophosphate; catalyst: Phosphatidate cytidylyltransferase 2 (CDS2); EC 2.7.7.41
5. CDP-DG(a-13:0/a-15:0) + Glycerol 3-phosphate => Cytidine monophosphate + PGP(a-13:0/a-15:0); catalyst: CDP-diacylglycerol--glycerol-3-phosphate 3-phosphatidyltransferase, mitochondrial (PGS1); EC 2.7.8.5
6. Water + PGP(a-13:0/a-15:0) => PG(a-13:0/a-15:0) + Phosphate; catalyst: Phosphatidylglycerophosphatase and protein-tyrosine phosphatase 1 (PTPMT1)
7. PG(a-13:0/a-15:0) + CDP-DG(i-24:0/i-20:0) => Cytidine monophosphate + CL(a-13:0/a-15:0/i-24:0/i-20:0); catalyst: Cardiolipin synthase (CRLS1)

Linked pathways:
Glycolysis via Dihydroxyacetone phosphate

Proteins:
Phosphatidate cytidylyltransferase 2 (CDS2, O95674); Cardiolipin synthase (CRLS1, Q9UJA2); CDP-diacylglycerol--glycerol-3-phosphate 3-phosphatidyltransferase, mitochondrial (PGS1, Q32NB8); Glycerol-3-phosphate acyltransferase 1, mitochondrial (GPAM, Q9HCL2); Glycerol-3-phosphate dehydrogenase [NAD(+)], cytoplasmic (GPD1, P21695); Phosphatidylglycerophosphatase and protein-tyrosine phosphatase 1 (PTPMT1, Q8WUK0); 1-acyl-sn-glycerol-3-phosphate acyltransferase epsilon (AGPAT5, Q9NUQ2)

Metabolites:
Anteisopentadecanoyl-CoA; Anteisotridecanoyl-CoA; CDP-DG(a-13:0/a-15:0); CDP-DG(i-24:0/i-20:0); CL(a-13:0/a-15:0/i-24:0/i-20:0); Coenzyme A; Cytidine monophosphate; Cytidine triphosphate; Dihydroxyacetone phosphate; Glycerol 3-phosphate; Hydrogen Ion; LPA(a-13:0/0:0); NAD; NADH; PA(a-13:0/a-15:0); PG(a-13:0/a-15:0); PGP(a-13:0/a-15:0); Phosphate; Pyrophosphate; Water

References:
PMID 16678169, PMID 21173190, PMID 22409430, PMID 18238778, PMID 16460752, PMID 24549054, PMID 7772607, PMID 14702039, PMID 17974005